# Styrene degradation - Pseudomonas chlororaphis subsp. piscium
KEGG pathway pchp00643
Organism: Pseudomonas chlororaphis subsp. piscium (Prokaryotes > Bacteria > other Gammaproteobacteria > Pseudomonas)
Projected from a reference pathway through KEGG orthologs, so not all of it need apply to this organism.
Only part of this genome's gene assignments is listed here.
Class: Metabolism > Xenobiotics biodegradation and metabolism

Reactions
  Homogentisate => 4-Maleylacetoacetate. Homogentisate + Oxygen <=> 4-Maleylacetoacetate (R02519, EC 1.13.11.5). Catalysed by homogentisate 1,2-dioxygenase: C4K32_1049.
  4-Maleylacetoacetate <=> 4-Fumarylacetoacetate (R03181, EC 5.2.1.2). Catalysed by maleylacetoacetate isomerase: C4K32_1051.
  4-Fumarylacetoacetate => Fumarate + Acetoacetate. Acetoacetate + Fumarate <=> 4-Fumarylacetoacetate + H2O (R01364, EC 3.7.1.2). Catalysed by fumarylacetoacetase: C4K32_1050.
  Acrylic acid => Propenoyl-CoA. Acetyl-CoA + Acrylic acid <=> Acetate + Propenoyl-CoA (R05509, EC 2.8.3.12). Catalysed by glutaconate CoA-transferase, subunit A: C4K32_1411; glutaconate CoA-transferase, subunit B: C4K32_1412.
  Acrylamide => Acrylic acid. Acrylic acid + Ammonia <=> Acrylamide + H2O (R05551, EC 3.5.1.4). Catalysed by amidase: C4K32_1438.
  2-Phenylacetamide => Phenylacetic acid. 2-Phenylacetamide + H2O <=> Phenylacetic acid + Ammonia (R02540, EC 3.5.1.4). Catalysed by amidase: C4K32_1438.
  Phenylacetonitrile => Phenylacetic acid. Phenylacetonitrile + 2 H2O <=> Phenylacetic acid + Ammonia (R07855, EC 3.5.5.1). Catalysed by nitrilase: C4K32_2952.
